Pathway: ABC transporters - Rickettsia canadensis McKiel
KEGG pathway rcm02010
Organism: Rickettsia canadensis McKiel (Prokaryotes > Bacteria > Alphaproteobacteria > Rickettsia)
Genes are placed on KEGG's reference pathway by orthology. The organism may not use every step.
Class: Environmental Information Processing > Membrane transport

Interactions and regulation (reference wiring, genes placed by orthology):
  Key: -> activation, -| inhibition, => induced expression, =| repressed expression, --- binding, -+- dissociation, ..> indirect effect, -/- lost interaction, ... state change.
  Lipopolysaccharide is linked to the complex of A1E_00015 [wzt] + A1E_00020 [wzm] (relation type not given)
  Lipoprotein is linked to the complex of A1E_04645 [lolD] + A1E_04640 [lolC_E_F] (relation type not given)
  Lipopolysaccharide is linked to the complex of A1E_02945 [lptB] + A1E_04940 [lptG] + A1E_05575 [lptF] (relation type not given)
  Heme is linked to the complex of A1E_05055 [ccmA] + A1E_01545 [ccmB] + A1E_05330 [ccmC] (relation type not given)
  Phospholipid is linked to the complex of A1E_00465 [mlaF] + A1E_00460 [mlaE] + A1E_00450 [mlaC] + A1E_01135 [mlaD] (relation type not given)
  Zinc cation is linked to the complex of A1E_05355 [znuC] + A1E_01645 [znuB] + A1E_00055 [znuA] (relation type not given)
  Biotin is linked to A1E_02825 [bioY] (relation type not given)
  Biotin is linked to A1E_02825 [bioY] (relation type not given)

Genes:
  A1E_00450: aspartate aminotransferase [K07323]
  A1E_01135: ABC transporter substrate binding protein [K02067]
  A1E_00460: ABC transporter permease protein [K02066]
  A1E_00465: Ribonucleotide ABC transporter ATP-binding protein [K02065]
  A1E_00055: zinc/manganese ABC transporter substrate binding protein [K09815]
  A1E_01645: 3-demethylubiquinone-9 3-methyltransferase [K09816]
  A1E_05355: methionine aminopeptidase [K09817; EC 7.2.2.20]
  A1E_02825: BioY family protein [K03523]
  A1E_00020: hypothetical protein [K09690]
  A1E_00015: O-antigen export system ATP-binding protein RfbE [K09691; EC 7.5.2.14]
  A1E_04640: hypothetical protein [K09808]
  A1E_04645: Lipoprotein releasing system ATP-binding protein LolD [K09810; EC 7.6.2.-]
  A1E_05330: Heme exporter protein C [K02195]
  A1E_01545: Heme exporter protein B [K02194]
  A1E_05055: heme exporter protein A [K02193; EC 7.6.2.5]
  A1E_05575: hypothetical protein [K07091]
  A1E_04940: hypothetical protein [K11720]
  A1E_02945: abc transporter atp-binding protein (abct2) [K06861; EC 7.5.2.5]
  A1E_03455: Multidrug resistance protein [K11085; EC 7.5.2.6]
  A1E_03965: hypothetical protein [K12536]
